One subsystem of Path2Models BMID000000141067, a genome-scale metabolic model of Actinoplanes missouriensis (strain ATCC 14538 / DSM 43046 / CBS 188.64 / JCM 3121 / NCIMB 12654 / NBRC 102363 / 431): 36 reactions and 45 genes.
The model assigns no subsystems; reactions are grouped by the KEGG pathway of their KEGG reaction, so a group may be only a fragment of its pathway. Arrows are two-way because the pipeline did not curate directions.

1. D-mannose 6-phosphate 1,6-phosphomutase, EC 5.4.2.8
   alpha-D-mannose 1-phosphate(2-) ⇌ D-mannopyranose 6-phosphate(2-)  (intracellular)
   Genes: AMIS_74640 or AMIS_8650
   KEGG R01818

2. D-mannose-6-phosphate aldose-ketose-isomerase, EC 5.3.1.8
   beta-D-fructofuranose 6-phosphate(2-) ⇌ D-mannopyranose 6-phosphate(2-)  (intracellular)
   Genes: AMIS_8690
   KEGG R00772, R01819

3. UDP-glucose 4-epimerase, EC 5.1.3.2
   UDP-D-glucose(2-) ⇌ UDP-alpha-D-galactose  (intracellular)
   Genes: AMIS_4830 or AMIS_74920 or AMIS_75900
   KEGG R00291

4. UDP-glucose:alpha-D-galactose-1-phosphate uridylyltransferase, EC 2.7.7.12
   alpha-D-galactose 1-phosphate(2-) + UDP-D-glucose(2-) ⇌ alpha-D-glucose 1-phosphate(2-) + UDP-alpha-D-galactose  (intracellular)
   Genes: AMIS_7260
   KEGG R00955

5. alpha-D-Glucose 1-phosphate 1,6-phosphomutase, EC 5.4.2.10, 5.4.2.2, 5.4.2.5, 5.4.2.6, 5.4.2.8
   alpha-D-glucose 6-phosphate(2-) ⇌ alpha-D-glucose 1-phosphate(2-)  (intracellular)
   Genes: AMIS_48200
   KEGG R00959

6. UTP:alpha-D-glucose-1-phosphate uridylyltransferase, EC 2.7.7.9
   H(+) + diphosphate(3-) + UDP-D-glucose(2-) ⇌ H(+) + UTP (3-) + alpha-D-glucose 1-phosphate(2-)  (intracellular)
   Genes: AMIS_75310
   KEGG R00289

7. ATP:alpha-D-glucose-1-phosphate adenylyltransferase, EC 2.7.7.27
   H(+) + ATP + alpha-D-glucose 1-phosphate(2-) ⇌ diphosphate(3-) + ADP-D-glucose  (intracellular)
   Genes: AMIS_52000
   KEGG R00948

8. UTP:N-acetyl-alpha-D-glucosamine-1-phosphate uridylyltransferase, EC 2.7.7.23
   H(+) + diphosphate(3-) + UDP-N-acetyl-alpha-D-glucosamine(2-) ⇌ H(+) + UTP (3-) + N-acetyl-alpha-D-glucosamine 1-phosphate(2-)  (intracellular)
   Genes: AMIS_75030
   KEGG R00416

9. Acetyl-CoA:D-glucosamine-1-phosphate N-acetyltransferase, EC 2.3.1.157
   H(+) + CoA + N-acetyl-alpha-D-glucosamine 1-phosphate(2-) ⇌ acetyl-CoA(4-) + alpha-D-glucosamine 1-phosphate(1-)  (intracellular)
   Genes: AMIS_75030
   KEGG R05332

10. acetyl-CoA:D-glucosamine-6-phosphate N-acetyltransferase, EC 2.3.1.4
   H(+) + CoA + N-acetyl-D-glucosamine 6-phosphate ⇌ acetyl-CoA(4-) + 2-ammonio-2-deoxy-D-glucopyranose 6-phosphate(1-)  (intracellular)
   Genes: AMIS_77200
   KEGG R02058

11. L-glutamine:D-fructose-6-phosphate isomerase (deaminating), EC 2.6.1.16
   L-glutamine zwitterion + beta-D-fructofuranose 6-phosphate(2-) ⇌ 2-ammonio-2-deoxy-D-glucopyranose 6-phosphate(1-) + L-glutamate  (intracellular)
   Genes: AMIS_6610 or AMIS_72980 or AMIS_56490
   KEGG R00768

12. N-Acetyl-D-glucosamine-6-phosphate amidohydrolase, EC 3.5.1.25
   H2O + N-acetyl-D-glucosamine 6-phosphate ⇌ acetate + 2-ammonio-2-deoxy-D-glucopyranose 6-phosphate(1-)  (intracellular)
   Genes: AMIS_77200
   KEGG R02059

13. D-Glucosamine 1-phosphate 1,6-phosphomutase, EC 5.4.2.10, 5.4.2.2
   alpha-D-glucosamine 1-phosphate(1-) ⇌ 2-ammonio-2-deoxy-D-glucopyranose 6-phosphate(1-)  (intracellular)
   Genes: AMIS_6580
   KEGG R02060

14. D-glucosamine-6-phosphate aminohydrolase (ketol isomerizing), EC 3.5.99.6
   H2O + 2-ammonio-2-deoxy-D-glucopyranose 6-phosphate(1-) ⇌ NH4(+) + beta-D-fructofuranose 6-phosphate(2-)  (intracellular)
   Genes: AMIS_56490 or AMIS_6610 or AMIS_72980
   KEGG R00765

15. alpha-D-Glucose 6-phosphate ketol-isomerase, EC 5.3.1.9
   beta-D-fructofuranose 6-phosphate(2-) ⇌ alpha-D-glucose 6-phosphate(2-)  (intracellular)
   Genes: AMIS_49140
   KEGG R02740

16. ATP:alpha-D-glucose 6-phosphotransferase, EC 2.7.1.1, 2.7.1.2
   H(+) + alpha-D-glucose 6-phosphate(2-) + ADP ⇌ ATP + alpha-D-glucose  (intracellular)
   Genes: AMIS_14420 or AMIS_24620 or AMIS_77190 or AMIS_54510 or AMIS_68020
   KEGG R01786

17. Polyphosphate:D-glucose 6-phosphotransferase, EC 2.7.1.63
   an oligophosphate + alpha-D-glucose ⇌ an oligophosphate + alpha-D-glucose 6-phosphate(2-)  (intracellular)
   Genes: AMIS_54510 or AMIS_68020 or AMIS_14420 or AMIS_24620 or AMIS_77190
   KEGG R02189

18. ATP:D-fructose 6-phosphotransferase, EC 2.7.1.1, 2.7.1.4
   H(+) + ADP + beta-D-fructofuranose 6-phosphate(2-) ⇌ beta-D-fructofuranose + ATP  (intracellular)
   Genes: AMIS_16600
   KEGG R00760, R00867

19. UTP:alpha-D-galactose-1-phosphate uridylyltransferase, EC 2.7.7.10
   H(+) + diphosphate(3-) + UDP-alpha-D-galactose ⇌ H(+) + UTP (3-) + alpha-D-galactose 1-phosphate(2-)  (intracellular)
   Genes: AMIS_7260
   KEGG R00502

20. ATP:D-galactose 1-phosphotransferase, EC 2.7.1.6
   H(+) + alpha-D-galactose 1-phosphate(2-) + ADP ⇌ ATP + D-galactopyranose  (intracellular)
   Genes: AMIS_74930
   KEGG R01092

21. UDP-N-acetyl-D-glucosamine 2-epimerase, EC 3.2.1.-, 3.2.1.183, 5.1.3.14
   H2O + UDP-N-acetyl-alpha-D-glucosamine(2-) ⇌ H(+) + UDP + N-acetyl-alpha-D-mannosamine  (intracellular)
   Genes: AMIS_58720 or AMIS_78750
   KEGG R00414

22. phosphoenolpyruvate:N-acetyl-D-mannosamine C-(1-carboxyvinyl)transferase (phosphate-hydrolysing, 2-carboxy-2-oxoethyl-forming), EC 2.5.1.56, 4.1.3.19
   H2O + N-acetyl-alpha-D-mannosamine + phosphoenolpyruvate ⇌ N-acetylneuraminate + phosphate  (intracellular)
   Genes: AMIS_4430
   KEGG R01804

23. UDP-N-acetyl-D-glucosamine 2-epimerase, EC 5.1.3.14
   UDP-N-acetyl-alpha-D-glucosamine(2-) ⇌ UDP-N-acetyl-alpha-D-mannosamine  (intracellular)
   Genes: AMIS_58720 or AMIS_78750
   KEGG R00420

24. UDP-N-acetyl-D-mannosamine:NAD+ 1-oxidoreductase, EC 1.1.1.336
   H2O + 2 NAD(+) + UDP-N-acetyl-alpha-D-mannosamine ⇌ 3 H(+) + 2 NADH(2-) + UDP-N-acetyl-alpha-D-mannosaminouronate  (intracellular)
   Genes: AMIS_18800
   KEGG R03317

25. UDP-glucose:NAD+ 6-oxidoreductase, EC 1.1.1.22
   H2O + UDP-D-glucose(2-) + 2 NAD(+) ⇌ 3 H(+) + 2 NADH(2-) + UDP-alpha-D-glucuronate(3-)  (intracellular)
   Genes: AMIS_51250
   KEGG R00286

26. UDP-N-acetylmuramate:NADP+ oxidoreductase, EC 1.1.1.158
   H(+) + NADH(2-) + UDP-N-acetyl-3-O-(1-carboxylatovinyl)-alpha-D-glucosamine ⇌ UDP-N-acetyl-alpha-D-muramate + NAD(+)  (intracellular)
   Genes: AMIS_76600
   KEGG R03191

27. UDP-N-acetyl-D-glucosamine:NAD+ 6-oxidoreductase, EC 1.1.1.136
   H2O + UDP-N-acetyl-alpha-D-glucosamine(2-) + 2 NAD(+) ⇌ 3 H(+) + 2 NADH(2-) + UDP-N-2-acetamido-2-deoxy-alpha-D-glucuronate  (intracellular)
   Genes: AMIS_58260
   KEGG R00421

28. UDP-N-acetylmuramate:NADP+ oxidoreductase, EC 1.1.1.158
   H(+) + UDP-N-acetyl-3-O-(1-carboxylatovinyl)-alpha-D-glucosamine + NADPH ⇌ NADP(+) + UDP-N-acetyl-alpha-D-muramate  (intracellular)
   Genes: AMIS_76600
   KEGG R03192

29. Phosphoenolpyruvate:UDP-N-acetyl-D-glucosamine 1-carboxyvinyl-transferase, EC 2.5.1.7
   UDP-N-acetyl-alpha-D-glucosamine(2-) + phosphoenolpyruvate ⇌ UDP-N-acetyl-3-O-(1-carboxylatovinyl)-alpha-D-glucosamine + phosphate  (intracellular)
   Genes: AMIS_14070 or AMIS_71860
   KEGG R00660

30. N-Acetyl-D-glucosamine 6-phosphate 2-epimerase, EC 5.1.3.9
   N-acetyl-D-glucosamine 6-phosphate ⇌ N-acetyl-D-mannosamine-6-phosphate  (intracellular)
   Genes: AMIS_24630
   KEGG R02087

31. phosphoenolpyruvate:N-acetyl-D-mannosamine-6-phosphate C-(1-carboxyvinyl)transferase (phosphate-hydrolysing, 2-carboxy-2-oxoethyl-forming), EC 2.5.1.56, 2.5.1.57
   N-acetyl-D-mannosamine-6-phosphate + H2O + phosphoenolpyruvate ⇌ N-acetylneuraminate-9-phosphate + phosphate  (intracellular)
   Genes: AMIS_4430
   KEGG R04435

32. CDP-3,6-dideoxy-D-glucose 2-epimerase, EC 5.1.3.10
   CDP-3,6-dideoxy-D-mannose(2-) ⇌ CDP-3,6-dideoxy-D-glucose(2-)  (intracellular)
   Genes: AMIS_65950
   KEGG R04266

33. chitobiose N-acetylglucosaminohydrolase, EC 3.2.1.52
   N,N'-diacetylchitobiose + H2O ⇌ 2 N-acetyl-D-glucosamine  (intracellular)
   Genes: AMIS_10200 or AMIS_13050 or AMIS_62470 or AMIS_63140 or AMIS_71580
   KEGG R00022, R06141

34. D-Mannitol:NAD+ 2-oxidoreductase, EC 3.2.1.14
   H2O + chitin ⇌ N-acetyl-D-glucosamine + chitin  (intracellular)
   Genes: AMIS_12680 or AMIS_13300 or AMIS_14680
   KEGG R01206, R06081

35. [1,4-(N-Acetyl-beta-D-glucosaminyl)]n glycanohydrolase, EC 3.2.1.14
   H2O + chitin ⇌ N-acetyl-D-glucosaminide + chitin  (intracellular)
   Genes: AMIS_12680 or AMIS_13300 or AMIS_14680
   KEGG R02334, R06082

36. alpha-L-arabinan arabinofuranohydrolase, EC 3.2.1.55
   H2O + Arabinan ⇌ L-arabinopyranose + Arabinan  (intracellular)
   Genes: AMIS_44210 or AMIS_67540
   KEGG R01762

Subsystem: Amino sugar and nucleotide sugar metabolism